diel_rice_OSI1136_model (LucianaMartins26/DielModels): Reactions with no subsystem (part 9 of 9)
Organism: an organism or community that the file does not name
2272 reactions.

- 2 QH2 Night + mit_O2 Night ⇌ 2 Q Night + 2 WATER Night in the defaultCompartment Night. mit_AOX, no gene assigned.
- 2 Cyt_ox Night + QH2 Night + 2 Proton Night ⇌ 2 Cyt_red Night + 4 PROTON Night + Q Night in the defaultCompartment Night. mit Complex III, no gene assigned.
- 4 Cyt_red Night + mit_O2 Night + 8 Proton Night ⇌ 4 PROTON Night + 2 WATER Night + 4 Cyt_ox Night in the defaultCompartment Night. mit Complex IV, no gene assigned.
- mit_Pi Night + 3 PROTON Night + mit_ADP Night ⇌ 3 Proton Night + mit_ATP Night in the defaultCompartment Night. mit Complex V, no gene assigned.
- Pi Night + PROTON Night ⇌ mit_Pi Night + Proton Night in the defaultCompartment Night. mit Proton Pi tx, no gene assigned.
- mit_ATP Night + ADP Night ⇌ mit_ADP Night + ATP Night in the defaultCompartment Night. mit ATP tx, no gene assigned.
- WATER Night + SUCROSE-6P Night ⇌ Pi Night + SUCROSE Night in the defaultCompartment Night. SUCROSE-PHOSPHATASE-RXN, no gene assigned.
- SULFATE Night + ADP Night ⇌ APS Night + Pi Night in the defaultCompartment Night. SULFATE-ADENYLYLTRANSFERASE-ADP-RXN, no gene assigned.
- O-PHOSPHO-L-HOMOSERINE Night ⇌ Pi Night + THR Night in the defaultCompartment Night. THRESYN-RXN, no gene assigned.
- WATER Night + XANTHOSINE-5-PHOSPHATE Night ⇌ XANTHOSINE Night + Pi Night in the defaultCompartment Night. XMPXAN-RXN, no gene assigned.
- Pi_str Night + DIHYDROXY-ACETONE-PHOSPHATE Night ⇌ DHAP_str Night + Pi Night in the defaultCompartment Night. chl DHAP tx, no gene assigned.
- E4P_str Night + DHAP_str Night ⇌ SBP_str Night in the defaultCompartment Night. chl_Ald2, no gene assigned.
- SBP_str Night ⇌ S7P_str Night + Pi_str Night in the defaultCompartment Night. chl_SBPase, no gene assigned.
- ERYTHROSE-4P Night + Pi_str Night ⇌ Pi Night + E4P_str Night in the defaultCompartment Night. chl E4P tx, no gene assigned.
- GAP_str Night + F6P_str Night ⇌ X5P_str Night + E4P_str Night in the defaultCompartment Night. chl_TKL1, no gene assigned.
- S7P_str Night + GAP_str Night ⇌ X5P_str Night + R5P_str Night in the defaultCompartment Night. chl_TKL2, no gene assigned.
- R5P_str Night ⇌ Ru5P_str Night in the defaultCompartment Night. chl_R5Piso, no gene assigned.
- X5P_str Night ⇌ Ru5P_str Night in the defaultCompartment Night. chl_X5Piso, no gene assigned.
- RIBULOSE-5P Night + Pi_str Night ⇌ Pi Night + R5P_str Night in the defaultCompartment Night. chl Ru5P tx, no gene assigned.
- Pi_str Night + GAP Night ⇌ Pi Night + GAP_str Night in the defaultCompartment Night. chl GAP tx, no gene assigned.
- GAP_str Night ⇌ DHAP_str Night in the defaultCompartment Night. chl_TPI, no gene assigned.
- PGly_str Night + WATER Night ⇌ GLYCOLLATE_str Night + Pi_str Night in the defaultCompartment Night. chl PG rxn, no gene assigned.
- GLYCOLLATE_str Night ⇌ per_GLYCOLLATE Night in the defaultCompartment Night. per GLYCOLLATE tx, no gene assigned.
- per_GLYCOLLATE Night + per_OXYGEN-MOLECULE Night ⇌ per_HYDROGEN-PEROXIDE Night + per_GLYOX Night in the defaultCompartment Night. per_RXN969, no gene assigned.
- 2 per_HYDROGEN-PEROXIDE Night ⇌ per_OXYGEN-MOLECULE Night in the defaultCompartment Night. per_CATRXN, no gene assigned.
- per_OXYGEN-MOLECULE Night ⇌ OXYGEN-MOLECULE Night in the defaultCompartment Night. per OXYGENMOLECULE tx, no gene assigned.
- 4 Cytochromes-C-Reduced Night + OXYGEN-MOLECULE Night ⇌ 4 Cytochromes-C Night in the defaultCompartment Night. CYTOCHROME-C-OXIDASE-RXN, no gene assigned.
- SULFATE Night + 2 Cytochromes-C-Reduced Night ⇌ SO3 Night + 2 Cytochromes-C Night in the defaultCompartment Night. SO3OXTFER-RXN, no gene assigned.
- SO3 Night + 3 Reduced-ferredoxins Night ⇌ 3 Oxidized-ferredoxins Night + HS Night in the defaultCompartment Night. SULFITE-REDUCTASE-(FERREDOXIN)-RXN, no gene assigned.
- 4 CATECHOL Night + OXYGEN-MOLECULE Night ⇌ 4 BENZOSEMIQUINONE Night in the defaultCompartment Night. LACCASE-RXN, no gene assigned.
- OXYGEN-MOLECULE Night + MYO-INOSITOL Night ⇌ GLUCURONATE Night in the defaultCompartment Night. MYO-INOSITOL-OXYGENASE-RXN, no gene assigned.
- x_O2 Night ⇌ OXYGEN-MOLECULE Night in the defaultCompartment Night. O2_tx, no gene assigned.
- CPD-7424 Night + OXYGEN-MOLECULE Night ⇌ CPD-7279 Night + CPD1F-4 Night in the defaultCompartment Night. RXN-698, no gene assigned.
- 9-cis-Epoxycarotenoids Night + OXYGEN-MOLECULE Night ⇌ 12-apo-Carotenals Night + CPD-7279 Night in the defaultCompartment Night. RXN-7973, no gene assigned.
- CPD-7196 Night + OXYGEN-MOLECULE Night ⇌ CPD-7280 Night + CPD-7279 Night in the defaultCompartment Night. RXN-7974, no gene assigned.
- CPD-381 Night + OXYGEN-MOLECULE Night ⇌ HYDROGEN-PEROXIDE Night + 2-KETOGLUTARATE Night in the defaultCompartment Night. RXN0-5364, no gene assigned.
- TYR Night + 2-KETOGLUTARATE Night ⇌ P-HYDROXY-PHENYLPYRUVATE Night + GLT Night in the defaultCompartment Night. TYROSINE-AMINOTRANSFERASE-RXN, no gene assigned.
- per_GLT Night ⇌ GLT Night in the defaultCompartment Night. per GLT tx, no gene assigned.
- per_2-KETOGLUTARATE Night ⇌ 2-KETOGLUTARATE Night in the defaultCompartment Night. per 2KETOGLUTARATE tx, no gene assigned.
- HYDROGEN-PEROXIDE Night + 2 ASCORBATE Night ⇌ 2 CPD-318 Night in the defaultCompartment Night. RXN-3521, no gene assigned.
- HYDROGEN-PEROXIDE Night + ETOH Night ⇌ ACETALD Night in the defaultCompartment Night. RXN66-1, no gene assigned.
- S-2-Hydroxyacids1 Night + OXYGEN-MOLECULE Night ⇌ 2-Oxo-Acids Night + HYDROGEN-PEROXIDE Night in the defaultCompartment Night. S-2-HYDROXY-ACID-OXIDASE-RXN, no gene assigned.
- 2-Oxo-Acids Night + L-ORNITHINE Night ⇌ Amino-Acids-20 Night + L-GLUTAMATE_GAMMA-SEMIALDEHYDE Night in the defaultCompartment Night. ORNITHINE--OXO-ACID-AMINOTRANSFERASE-RXN, no gene assigned.
- L-GLUTAMATE_GAMMA-SEMIALDEHYDE Night ⇌ l-delta(1)-pyrroline_5-carboxylate Night in the defaultCompartment Night. SPONTPRO-RXN, no gene assigned.
- 2 SUPER-OXIDE Night ⇌ OXYGEN-MOLECULE Night + HYDROGEN-PEROXIDE Night in the defaultCompartment Night. SUPEROX-DISMUT-RXN, no gene assigned.
- 4 Sulfhydryls Night + OXYGEN-MOLECULE Night ⇌ 2 CPD-8529 Night + 2 WATER Night in the defaultCompartment Night. THIOL-OXIDASE-RXN, no gene assigned.
- SUC-COA Night + WATER Night + DELTA{1}-PIPERIDEINE-2-6-DICARBOXYLATE Night ⇌ N-SUCCINYL-2-AMINO-6-KETOPIMELATE Night + CO-A Night in the defaultCompartment Night. TETHYDPICSUCC-RXN, no gene assigned.
- 2 ACETYL-COA Night ⇌ ACETOACETYL-COA Night + CO-A Night in the defaultCompartment Night. ACETYL-COA-ACETYLTRANSFER-RXN, no gene assigned.
- Histones Night + ACETYL-COA Night ⇌ CO-A Night + Acetylated-histones Night in the defaultCompartment Night. HISTONE-ACETYLTRANSFERASE-RXN, no gene assigned.
- Acetylated-histones Night ⇌ Deacetylated-histones Night + CPD-567 Night in the defaultCompartment Night. 3.5.1.98-RXN, no gene assigned.
- 2-METHYL-ACETO-ACETYL-COA Night + CO-A Night ⇌ ACETYL-COA Night + PROPIONYL-COA Night in the defaultCompartment Night. METHYLACETOACETYLCOATHIOL-RXN, no gene assigned.
- PROPIONYL-COA Night + D-LACTATE Night ⇌ PROPIONATE Night + D-LACTOYL-COA Night in the defaultCompartment Night. LACCOA-RXN, no gene assigned.
- 3-HYDROXY-3-METHYL-GLUTARYL-COA Night ⇌ ACETYL-COA Night + 3-KETOBUTYRATE Night in the defaultCompartment Night. HYDROXYMETHYLGLUTARYL-COA-LYASE-RXN, no gene assigned.
- CPD-208 Night ⇌ GLYOX Night + ACETYL-COA Night in the defaultCompartment Night. MALYL-COA-LYASE-RXN, no gene assigned.
- CO-A Night + CPD-11520 Night ⇌ CPD-11521 Night + ACETYL-COA Night in the defaultCompartment Night. RXN-10699, no gene assigned.
- CO-A Night + CPD-11524 Night ⇌ CPD-11525 Night + ACETYL-COA Night in the defaultCompartment Night. RXN-10700, no gene assigned.
- CPD-11528 Night + CO-A Night ⇌ CPD-11529 Night + ACETYL-COA Night in the defaultCompartment Night. RXN-10701, no gene assigned.
- CO-A Night + CPD-12200 Night ⇌ CPD-201 Night + ACETYL-COA Night in the defaultCompartment Night. RXN-11246, no gene assigned.
- Carboxybiotin-BCCP Night + ACETYL-COA Night ⇌ BCCP-dimers Night + MALONYL-COA Night in the defaultCompartment Night. RXN0-5055, no gene assigned.
- CPD0-2364 Night + CO-A Night ⇌ CPD0-2365 Night + ACETYL-COA Night in the defaultCompartment Night. RXN0-6512, no gene assigned.
- SER Night + ACETYL-COA Night ⇌ CO-A Night + ACETYLSERINE Night in the defaultCompartment Night. SERINE-O-ACETTRAN-RXN, no gene assigned.
- Fatty-Acyl-CoA Night + GLYCEROL-3P Night ⇌ CO-A Night + ACYL-SN-GLYCEROL-3P Night in the defaultCompartment Night. RXN-1381, no gene assigned.
- Fatty-Acyl-CoA Night + ACYL-SN-GLYCEROL-3P Night ⇌ CO-A Night + L-PHOSPHATIDATE Night in the defaultCompartment Night. RXN-1623, no gene assigned.
- CPD-1083 Night + WATER Night ⇌ 2-METHYL-3-HYDROXY-BUTYRYL-COA Night in the defaultCompartment Night. TIGLYLCOA-HYDROXY-RXN, no gene assigned.
- WATER Night + DUDP Night + Ox-Thioredoxin Night ⇌ UDP Night + Red-Thioredoxin Night in the defaultCompartment Night. UDPREDUCT-RXN, no gene assigned.
- UDP-GALACTOSE Night + D-Galactosyl-12-diacyl-glycerols Night ⇌ Galactosyl-galactosyl-diacyl-glycerols Night + UDP Night in the defaultCompartment Night. RXN-1225, no gene assigned.
- UDP-GLUCOSE Night + BETA-D-FRUCTOSE Night ⇌ UDP Night + SUCROSE Night in the defaultCompartment Night. SUCROSE-SYNTHASE-RXN, no gene assigned.
- CPD-458 Night + SUCROSE Night ⇌ CPD-1099 Night + MYO-INOSITOL Night in the defaultCompartment Night. 2.4.1.82-RXN, no gene assigned.
- NDP-glucoses Night + FRU Night ⇌ SUCROSE Night + Nucleoside-Diphosphates Night in the defaultCompartment Night. RXN-6222, no gene assigned.
- x_SUCROSE Night ⇌ SUCROSE Night in the defaultCompartment Night. SUC_tx, no gene assigned.
- UDP Night + ATP Night ⇌ UTP Night + ADP Night in the defaultCompartment Night. UDPKIN-RXN, no gene assigned.
- WATER Night + mit_GLY Night + mit_METHYLENE-THF Night ⇌ mit_SER Night + mit_THF Night in the defaultCompartment Night. mit_GLYOHMETRANS, no gene assigned.
- SER Night ⇌ mit_SER Night in the defaultCompartment Night. mit SER tx, no gene assigned.
- OXYGEN-MOLECULE Night ⇌ O2_str Night in the defaultCompartment Night. chl O2 tx, no gene assigned.
- 2 PROTOPORPHYRINOGEN_str Night + 3 O2_str Night ⇌ 2 PROTOPORPHYRIN_IX_str Night in the defaultCompartment Night. chl_PROTOPORGENOXIRXN, no gene assigned.
- COPROPORPHYRINOGEN_III_str Night + O2_str Night ⇌ PROTOPORPHYRINOGEN_str Night + 2 CO2_str Night in the defaultCompartment Night. chl_RXN01461, no gene assigned.
- RuBP_str Night + CO2_str Night ⇌ 2 PGA_str Night in the defaultCompartment Night. chl_Rubisco, no gene assigned.
- UROPORPHYRINOGEN-III_str Night ⇌ COPROPORPHYRINOGEN_III_str Night + 4 CO2_str Night in the defaultCompartment Night. chl_UROGENDECARBOXRXN, no gene assigned.
- MG-PROTOPORPHYRIN-MONOMETHYL-ESTER_str Night + NADPH_str Night + O2_str Night ⇌ 13-HYDROXY-MAGNESIUM-PROTOPORP_str Night + NADP_str Night in the defaultCompartment Night. chl_RXN5282, no gene assigned.
- GLUTAMATE-1-SEMIALDEHYDE_str Night + GLT-tRNAs_str Night + NADP_str Night ⇌ NADPH_str Night + Charged-GLT-tRNAs_str Night in the defaultCompartment Night. chl_GLUTRNAREDUCTRXN, no gene assigned.
- HYDROXY-METHYL-BUTENYL-DIP_str Night + NADPH_str Night ⇌ NADP_str Night + delta(3)-isopentenyl-pp_str Night in the defaultCompartment Night. chl_ISPH2RXNNADP, no gene assigned.
- OAA_str Night + NADPH_str Night + x_Proton_str Night ⇌ NADP_str Night + MAL_str Night in the defaultCompartment Night. chl_MalDH, no gene assigned.
- OXALACETIC_ACID Night + MAL_str Night ⇌ OAA_str Night + MAL Night in the defaultCompartment Night. chl MalOxAc tx, no gene assigned.
- per_MAL Night ⇌ MAL Night in the defaultCompartment Night. per Mal tx, no gene assigned.
- NITRATE_str Night + NADPH_str Night + x_Proton_str Night ⇌ NITRITE_str Night + NADP_str Night in the defaultCompartment Night. chl_NITRATEREDUCTASENADHRXN, no gene assigned.
- HYDROXY-METHYL-BUTENYL-DIP_str Night + NADP_str Night ⇌ NADPH_str Night + 2C-METH-D-ERYTHRITOL-CYCLODIPHOSPHATE_str Night in the defaultCompartment Night. chl_RXN0882, no gene assigned.
- NADPH_str Night + HYDROXY-METHYL-BUTENYL-DIP_str Night ⇌ CPD-4211_str Night + NADP_str Night in the defaultCompartment Night. chl_RXN0884NADP, no gene assigned.
- MONO-VINYL-PROTOCHLOROPHYLLIDE-A_str Night + NADPH_str Night ⇌ CHLOROPHYLLIDE-A_str Night + NADP_str Night in the defaultCompartment Night. chl_RXN1F10, no gene assigned.
- DIVINYL-PROTOCHLOROPHYLLIDE-A_str Night + NADPH_str Night ⇌ NADP_str Night + MONO-VINYL-PROTOCHLOROPHYLLIDE-A_str Night in the defaultCompartment Night. chl_RXN1F72, no gene assigned.
- NADPH_str Night + O2_str Night + 13-HYDROXY-MAGNESIUM-PROTOPORP_str Night ⇌ 131-OXO-MAGNESIUM-PROTOPORPHYRIN-IX-13-M_str Night + NADP_str Night in the defaultCompartment Night. chl_RXN5283, no gene assigned.
- NADPH_str Night + O2_str Night + 131-OXO-MAGNESIUM-PROTOPORPHYRIN-IX-13-M_str Night ⇌ DIVINYL-PROTOCHLOROPHYLLIDE-A_str Night + NADP_str Night in the defaultCompartment Night. chl_RXN5284, no gene assigned.
- GERANYLGERANYL-PP_str Night + NADPH_str Night ⇌ CPD-7002_str Night + NADP_str Night in the defaultCompartment Night. chl_RXN7658, no gene assigned.
- NADPH_str Night + CPD-7002_str Night ⇌ CPD-7003_str Night + NADP_str Night in the defaultCompartment Night. chl_RXN7659, no gene assigned.
- NADPH_str Night + CPD-7003_str Night ⇌ PHYTYL-PYROPHOSPHATE_str Night + NADP_str Night in the defaultCompartment Night. chl_RXN7660, no gene assigned.
- PHYTYL-PYROPHOSPHATE_str Night + CHLOROPHYLLIDE-A_str Night ⇌ CHLOROPHYLL-A_str Night + PPI_str Night in the defaultCompartment Night. chl_RXN1F66, no gene assigned.
- CPD-4211_str Night + delta(3)-isopentenyl-pp_str Night ⇌ GERANYL-PP_str Night + PPI_str Night in the defaultCompartment Night. chl_GPPSYNRXN, no gene assigned.
- PPI_str Night ⇌ 2 Pi_str Night in the defaultCompartment Night. chl_PPase, no gene assigned.
- x_CHLOROPHYLLA Night ⇌ CHLOROPHYLL-A_str Night in the defaultCompartment Night. CHL A tx, no gene assigned.
- delta(3)-isopentenyl-pp_str Night ⇌ CPD-4211_str Night in the defaultCompartment Night. chl_IPPISOMRXN, no gene assigned.
- 2-PHOSPHO-4-CYTIDINE-5-DIPHOSPHO-2-C-MET_str Night ⇌ 2C-METH-D-ERYTHRITOL-CYCLODIPHOSPHATE_str Night + CMP_str Night in the defaultCompartment Night. chl_RXN0302, no gene assigned.
- OXYGEN-MOLECULE Night ⇌ mit_O2 Night in the defaultCompartment Night. mit O2 tx, no gene assigned.
- 2 per_SUPER-OXIDE Night ⇌ per_HYDROGEN-PEROXIDE Night + per_OXYGEN-MOLECULE Night in the defaultCompartment Night. per_SUPEROX-DISMUT-RXN, no gene assigned.
- per_HYDROGEN-PEROXIDE Night + 2 per_ASCORBATE Night ⇌ 2 per_CPD-318 Night in the defaultCompartment Night. per_RXN-3521, no gene assigned.
- per_Proton Night + 2 per_CPD-318 Night + per_NADH Night ⇌ 2 per_ASCORBATE Night + per_NAD Night in the defaultCompartment Night. per_1.6.5.4-RXN, no gene assigned.
- per_L-DEHYDRO-ASCORBATE Night + 2 per_GLUTATHIONE Night ⇌ per_OXIDIZED-GLUTATHIONE Night + per_ASCORBATE Night in the defaultCompartment Night. per_1.8.5.1-RXN, no gene assigned.
- per_Proton Night + per_OXIDIZED-GLUTATHIONE Night + per_NADH Night ⇌ per_NAD Night + 2 per_GLUTATHIONE Night in the defaultCompartment Night. per_GLUTATHIONE-REDUCT-NADH-RXN, no gene assigned.
- per_OH-PYR Night + per_Proton Night + per_NADH Night ⇌ per_GLYCERATE Night + per_NAD Night in the defaultCompartment Night. per_GLYCERATEDEHYDROGENASERXN, no gene assigned.
- per_MAL Night + per_NAD Night ⇌ per_OXALACETIC_ACID Night + per_Proton Night + per_NADH Night in the defaultCompartment Night. per_MALATEDEHRXN, no gene assigned.
- per_OXALACETIC_ACID Night ⇌ OXALACETIC_ACID Night in the defaultCompartment Night. per OAA tx, no gene assigned.
- OXALACETIC_ACID Night ⇌ OxalAc Night in the defaultCompartment Night. mit OAA tx, no gene assigned.
- 2 per_CPD-318 Night ⇌ per_L-DEHYDRO-ASCORBATE Night + per_ASCORBATE Night in the defaultCompartment Night. per_RXN-3523, no gene assigned.
- per_GLYOX Night + per_L-ALPHA-ALANINE Night ⇌ per_GLY Night + per_PYRUVATE Night in the defaultCompartment Night. per_ALANINEGLYOXYLATEAMINOTRANSFERASERXN, no gene assigned.
- per_GLT Night + per_GLYOX Night ⇌ per_2-KETOGLUTARATE Night + per_GLY Night in the defaultCompartment Night. per_GLYCINEAMINOTRANSFERASERXN, no gene assigned.
- per_L-ALPHA-ALANINE Night + per_2-KETOGLUTARATE Night ⇌ per_PYRUVATE Night + per_GLT Night in the defaultCompartment Night. per_ALANINE-AMINOTRANSFERASE-RXN, no gene assigned.
- per_PYRUVATE Night ⇌ PYRUVATE Night in the defaultCompartment Night. per PYRUVATE tx, no gene assigned.
- L-ALPHA-ALANINE Night + MALONATE-S-ALD Night ⇌ B-ALANINE Night + PYRUVATE Night in the defaultCompartment Night. 2.6.1.18-RXN, no gene assigned.
- D-LACTATE Night + 2 Cytochromes-C-Oxidized Night ⇌ 2 Cytochromes-C-Reduced Night + PYRUVATE Night in the defaultCompartment Night. D-LACTATE-DEHYDROGENASE-CYTOCHROME-RXN, no gene assigned.
- PYRUVATE Night + ATP Night ⇌ PHOSPHO-ENOL-PYRUVATE Night + ADP Night in the defaultCompartment Night. PEPDEPHOS-RXN, no gene assigned.
- PYRUVATE Night ⇌ PYR_str Night in the defaultCompartment Night. chl PYR tx, no gene assigned.
- PYRUVATE Night ⇌ Pyr Night in the defaultCompartment Night. mit Pyr tx, no gene assigned.
- CPD-330 Night + 2 Cytochromes-C-Oxidized Night ⇌ 2 Cytochromes-C-Reduced Night + ASCORBATE Night in the defaultCompartment Night. GALACTONOLACTONE-DEHYDROGENASE-RXN, no gene assigned.
- x_BALANINE Night ⇌ B-ALANINE Night in the defaultCompartment Night. B ALA tx, no gene assigned.
- SER Night + 2 per_GLY Night ⇌ per_SER Night + 2 GLY Night in the defaultCompartment Night. per GLY SER tx, no gene assigned.
- x_GLY Night ⇌ GLY Night in the defaultCompartment Night. GLY_tx, no gene assigned.
- GLY Night ⇌ mit_GLY Night in the defaultCompartment Night. mit GLY tx, no gene assigned.
- per_GLYOX Night + per_SER Night ⇌ per_OH-PYR Night + per_GLY Night in the defaultCompartment Night. per_SERINEGLYOXYLATEAMINOTRANSFERASERXN, no gene assigned.
- per_OH-PYR Night ⇌ OH-PYR Night in the defaultCompartment Night. per OHPYR tx, no gene assigned.
- x_THR Night ⇌ THR Night in the defaultCompartment Night. THR_tx, no gene assigned.
- SUC Night ⇌ Suc Night in the defaultCompartment Night. mit Suc tx, no gene assigned.
- CARBON-DIOXIDE Night ⇌ mit_CO2 Night in the defaultCompartment Night. mit CO2 tx, no gene assigned.
- mit_AMMONIA Night ⇌ AMMONIA Night in the defaultCompartment Night. mit am tx, no gene assigned.
- RIBULOSE-5P Night ⇌ XYLULOSE-5-PHOSPHATE Night in the defaultCompartment Night. RIBULP3EPIM-RXN, no gene assigned.
- CONIFERYL-ALDEHYDE Night + S-ADENOSYLMETHIONINE Night ⇌ ADENOSYL-HOMO-CYS Night + SINAPALDEHYDE Night in the defaultCompartment Night. RXN-1143, no gene assigned.
- CPD-9038 Night + S-ADENOSYLMETHIONINE Night ⇌ DIHYDROSIROHYDROCHLORIN Night + ADENOSYL-HOMO-CYS Night in the defaultCompartment Night. RXN-8675, no gene assigned.
- ADENOSYL-HOMO-CYS_str Night ⇌ ADENOSYL-HOMO-CYS Night in the defaultCompartment Night. chl S2 tx, no gene assigned.
- x_UMP Night ⇌ UMP Night in the defaultCompartment Night. UMP_tx, no gene assigned.
- RIBOSE-5P Night ⇌ RIBULOSE-5P Night in the defaultCompartment Night. RIB5PISOM-RXN, no gene assigned.
- CPD-10226 Night + RIBOSE-5P Night ⇌ CPD-10227 Night + D-SEDOHEPTULOSE-7-P Night in the defaultCompartment Night. RXN-9583, no gene assigned.
- D-SEDOHEPTULOSE-7-P Night + GAP Night ⇌ FRUCTOSE-6P Night + ERYTHROSE-4P Night in the defaultCompartment Night. TRANSALDOL-RXN, no gene assigned.
- S-ADENOSYLMETHIONINE Night ⇌ S-ADENOSYLMETHIONINE_str Night in the defaultCompartment Night. chl S1 tx, no gene assigned.
- S-ADENOSYLMETHIONINE_str Night + MG-PROTOPORPHYRIN_str Night ⇌ ADENOSYL-HOMO-CYS_str Night + MG-PROTOPORPHYRIN-MONOMETHYL-ESTER_str Night in the defaultCompartment Night. chl_RXNMGPROTOPORPHYRINMETHYLESTERSYN, no gene assigned.
- x_SER Night ⇌ SER Night in the defaultCompartment Night. SER_tx, no gene assigned.
- Trans-3-enoyl-CoAs Night ⇌ TRANS-D2-ENOYL-COA Night in the defaultCompartment Night. RXN-7836, no gene assigned.
- AMINO-RIBOSYLAMINO-1H-3H-PYR-DIONE Night + DIHYDROXY-BUTANONE-P Night ⇌ DIMETHYL-D-RIBITYL-LUMAZINE Night in the defaultCompartment Night. AMINO-RIBOSYLAMINO-1H-3H-PYR-DIONE_RXN, no gene assigned.
- ARP Night + DIHYDROXY-BUTANONE-P Night ⇌ DIMETHYL-D-RIBITYL-LUMAZINE Night in the defaultCompartment Night. DIMETHYL-D-RIBITYL-LUMAZINE-SYN, no gene assigned.
- CPD-4186 Night ⇌ CPD-8621 Night in the defaultCompartment Night. RXN66-25, no gene assigned.
- Non-lipoylated-domains Night + LIPOYL-AMP Night ⇌ Lipoylated-domains Night + AMP Night in the defaultCompartment Night. RXN-8655, no gene assigned.
- PECTATE Night ⇌ CPD-11244 Night in the defaultCompartment Night. 4.2.2.2-RXN, no gene assigned.
- LL-DIAMINOPIMELATE Night ⇌ MESO-DIAMINOPIMELATE Night in the defaultCompartment Night. DIAMINOPIMEPIM-RXN, no gene assigned.
- CHORISMATE Night ⇌ ISOCHORISMATE Night in the defaultCompartment Night. ISOCHORSYN-RXN, no gene assigned.
- INDOLE-3-GLYCEROL-P Night ⇌ INDOLE Night + GAP Night in the defaultCompartment Night. RXN0-2381, no gene assigned.
- GAP Night ⇌ DIHYDROXY-ACETONE-PHOSPHATE Night in the defaultCompartment Night. TRIOSEPISOMERIZATION-RXN, no gene assigned.
- UBIQUINONE-8 Night + GLYCEROL-3P Night ⇌ DIHYDROXY-ACETONE-PHOSPHATE Night + CPD-9956 Night in the defaultCompartment Night. GLYC3PDEHYDROG-RXN, no gene assigned.
- DIHYDROXYACETONE Night + ATP Night ⇌ DIHYDROXY-ACETONE-PHOSPHATE Night + ADP Night in the defaultCompartment Night. GLYCERONE-KINASE-RXN, no gene assigned.
- FRU1P Night ⇌ GLYCERALD Night + DIHYDROXY-ACETONE-PHOSPHATE Night in the defaultCompartment Night. RXN-8631, no gene assigned.
- GLYCEROL-3P Night + Ubiquinones Night ⇌ DIHYDROXY-ACETONE-PHOSPHATE Night + Ubiquinols Night in the defaultCompartment Night. RXN0-5258, no gene assigned.
- GLYCEROL-3P Night + Quinones Night ⇌ DIHYDROXY-ACETONE-PHOSPHATE Night + Reduced-Quinones Night in the defaultCompartment Night. RXN0-5260, no gene assigned.
- INDOLE-3-GLYCEROL-P Night ⇌ INDOLE Night + GLYCEROL-3P Night in the defaultCompartment Night. RXN-1407, no gene assigned.
- GLYCEROL Night + ATP Night ⇌ GLYCEROL-3P Night + ADP Night in the defaultCompartment Night. GLYCEROL-KIN-RXN, no gene assigned.
- x_ARG Night ⇌ ARG Night in the defaultCompartment Night. ARG_tx, no gene assigned.
- Starch_str Night ⇌ 1-4-alpha-D-Glucan Night in the defaultCompartment Night. chl Star tx, no gene assigned.
- 1-4-alpha-D-Glucan Night ⇌ 6-alpha-D--1-4-alpha-D-Glucano--Glucan Night in the defaultCompartment Night. GLYCOGEN-BRANCH-RXN, no gene assigned.
- 6-alpha-D--1-4-alpha-D-Glucano--Glucan Night ⇌ CPD-1790 Night in the defaultCompartment Night. RXN-4301, no gene assigned.
- POLY-GLUCOSYLATED-GLYCOGENINS Night ⇌ 6-alpha-D--1-4-alpha-D-Glucano--Glucan Night in the defaultCompartment Night. RXN-7669, no gene assigned.
- 1-4-alpha-D-Glucan Night ⇌ Starch Night in the defaultCompartment Night. RXN-7710, no gene assigned.
- x_STARCH Night ⇌ 1-4-alpha-D-Glucan Night in the defaultCompartment Night. STARCH_tx, no gene assigned.
- 4 PORPHOBILINOGEN_str Night ⇌ HYDROXYMETHYLBILANE_str Night + 4 AMMONIA_str Night in the defaultCompartment Night. chl_OHMETHYLBILANESYNRXN, no gene assigned.
- x_NH3 Night ⇌ AMMONIA_str Night in the defaultCompartment Night. chl ammonia tx, no gene assigned.
- HYDROXYMETHYLBILANE_str Night ⇌ UROPORPHYRINOGEN-III_str Night in the defaultCompartment Night. chl_UROGENIIISYNRXN, no gene assigned.
- x_PHE Night ⇌ PHE Night in the defaultCompartment Night. PHE_tx, no gene assigned.
- x_CELLULOSE Night ⇌ 1-4-beta-D-Glucan Night in the defaultCompartment Night. CEL_tx, no gene assigned.
- L-1-phosphatidyl-inositols Night + ATP Night ⇌ CPD-177 Night + ADP Night in the defaultCompartment Night. 1-PHOSPHATIDYLINOSITOL-3-KINASE-RXN, no gene assigned.
- L-1-phosphatidyl-inositols Night + ATP Night ⇌ CPD-1108 Night + ADP Night in the defaultCompartment Night. 1-PHOSPHATIDYLINOSITOL-KINASE-RXN, no gene assigned.
- CPD-1108 Night + ATP Night ⇌ PHOSPHATIDYL-MYO-INOSITOL-45-BISPHOSPHA Night + ADP Night in the defaultCompartment Night. 2.7.1.68-RXN, no gene assigned.
- 7-isojasmonate Night ⇌ Jasmonate Night in the defaultCompartment Night. JASMONATE-SYN-RXN, no gene assigned.
- x_CYS Night ⇌ CYS Night in the defaultCompartment Night. CYS_tx, no gene assigned.
- CYS Night + PROT-CYS Night ⇌ ENZYME-S-SULFANYLCYSTEINE Night + L-ALPHA-ALANINE Night in the defaultCompartment Night. RXN0-308, no gene assigned.
- x_AALANINE Night ⇌ L-ALPHA-ALANINE Night in the defaultCompartment Night. ALA_tx, no gene assigned.
- per_L-ALPHA-ALANINE Night ⇌ L-ALPHA-ALANINE Night in the defaultCompartment Night. per LALPHAALANINE tx, no gene assigned.
- x_GMP Night ⇌ GMP Night in the defaultCompartment Night. GMP_tx, no gene assigned.
- GMP Night + ATP Night ⇌ GDP Night + ADP Night in the defaultCompartment Night. GUANYL-KIN-RXN, no gene assigned.
- ACRYLYL-COA Night ⇌ 3-HYDROXY-PROPIONYL-COA Night in the defaultCompartment Night. RXN-6383, no gene assigned.
- IMP Night ⇌ PHOSPHORIBOSYL-FORMAMIDO-CARBOXAMIDE Night in the defaultCompartment Night. IMPCYCLOHYDROLASE-RXN, no gene assigned.
- L-ASPARTATE Night + ATP Night ⇌ L-BETA-ASPARTYL-P Night + ADP Night in the defaultCompartment Night. ASPARTATEKIN-RXN, no gene assigned.
- x_ASPARTATE Night ⇌ L-ASPARTATE Night in the defaultCompartment Night. ASP_tx, no gene assigned.
- x_TMP Night ⇌ TMP Night in the defaultCompartment Night. TMP_tx, no gene assigned.
- Ubiquinones Night + ETF-REDUCED Night ⇌ ETF-OXIDIZED Night + Ubiquinols Night in the defaultCompartment Night. 1.5.5.1-RXN, no gene assigned.
- Protein-L-Asparagine Night + OLIGOSACCHARIDE-DIPHOSPHODOLICHOL Night ⇌ Glycoprotein-Asn-oligosaccharides Night + CPD-224 Night in the defaultCompartment Night. 2.4.1.119-RXN, no gene assigned.
- Pyruvate-dehydrogenases Night + ATP Night ⇌ Phosphorylated-pyruvate-dehydrogenases Night + ADP Night in the defaultCompartment Night. 2.7.11.2-RXN, no gene assigned.
- mitogen-activated-protein-kinase-kinase Night + ATP Night ⇌ mitogen-act-protein-kinase-kinase-P Night + ADP Night in the defaultCompartment Night. 2.7.11.25-RXN, no gene assigned.
- Protein-Histidines Night + ATP Night ⇌ Protein-phospho-L-histidines Night + ADP Night in the defaultCompartment Night. 2.7.13.3-RXN, no gene assigned.
- CPD-7263 Night ⇌ CPD-7265 Night + CPD-7264 Night in the defaultCompartment Night. 3.2.1.152-RXN, no gene assigned.
- Type-1-transmemberane-domains Night ⇌ Cleaved-type-1-transmembrane-domains Night in the defaultCompartment Night. 3.4.21.105-RXN, no gene assigned.
- DNA-containing-abasic-Sites Night ⇌ 5-Phosphopolynucleotides Night + 3-terminal-unsaturated-sugars Night in the defaultCompartment Night. 4.2.99.18-RXN, no gene assigned.
- S-3-HYDROXYBUTANOYL-COA Night ⇌ CPD-650 Night in the defaultCompartment Night. 5.1.2.3-RXN, no gene assigned.
- Proteins-with-incorrect-disulfides Night ⇌ Proteins-with-correct-disulfides Night in the defaultCompartment Night. 5.3.4.1-RXN, no gene assigned.
- CPD-9005 Night ⇌ PHOSPHORIBOSYL-CARBOXY-AMINOIMIDAZOLE Night in the defaultCompartment Night. 5.4.99.18-RXN, no gene assigned.
- CPD0-181 Night ⇌ PHOSPHORIBOSYL-CARBOXY-AMINOIMIDAZOLE Night in the defaultCompartment Night. RXN0-743, no gene assigned.
- AMP Night + ATP Night ⇌ 2 ADP Night in the defaultCompartment Night. ADENYL-KIN-RXN, no gene assigned.
- x_AMP Night ⇌ AMP Night in the defaultCompartment Night. AMP_tx, no gene assigned.
- Chalcones Night ⇌ FLAVANONES Night in the defaultCompartment Night. CHALCONE-ISOMERASE-RXN, no gene assigned.
- CYCLOEUCALENOL Night ⇌ OBTUSIFOLIOL Night in the defaultCompartment Night. CYCLOEUCALENOL-CYCLOISOMERASE-RXN, no gene assigned.
- x_Conol Night ⇌ CONIFERYL-ALCOHOL Night in the defaultCompartment Night. Conol_tx, no gene assigned.
- x_Couimol Night ⇌ COUMARYL-ALCOHOL Night in the defaultCompartment Night. Coumol_tx, no gene assigned.
- ATP Night + DADP Night ⇌ DATP Night + ADP Night in the defaultCompartment Night. DADPKIN-RXN, no gene assigned.
- ATP Night ⇌ DATP Night in the defaultCompartment Night. RXN0-745, no gene assigned.
- DNA-Cyclobuta-Dipyrimidines Night ⇌ DNA-Adjacent-Pyrimidines Night in the defaultCompartment Night. DEOXYRIBODIPYRIMIDINE-PHOTOLYASE-RXN, no gene assigned.
- CPD-11657 Night ⇌ DNA-Adjacent-Pyrimidines Night in the defaultCompartment Night. RXN-10771, no gene assigned.
- GDP Night + ATP Night ⇌ GTP Night + ADP Night in the defaultCompartment Night. GDPKIN-RXN, no gene assigned.
- DIHYDRO-NEO-PTERIN Night ⇌ AMINO-OH-HYDROXYMETHYL-DIHYDROPTERIDINE Night + GLYCOLALDEHYDE Night in the defaultCompartment Night. H2NEOPTERINALDOL-RXN, no gene assigned.
- CPD-11770 Night ⇌ AMINO-OH-HYDROXYMETHYL-DIHYDROPTERIDINE Night + GLYCOLALDEHYDE Night in the defaultCompartment Night. RXN-10857, no gene assigned.
- D-Hexoses Night + ATP Night ⇌ D-HEXOSE-6-PHOSPHATE Night + ADP Night in the defaultCompartment Night. HEXOKINASE-RXN, no gene assigned.
- HOMO-SER Night + ATP Night ⇌ O-PHOSPHO-L-HOMOSERINE Night + ADP Night in the defaultCompartment Night. HOMOSERKIN-RXN, no gene assigned.
- x_ILE Night ⇌ ILE Night in the defaultCompartment Night. ILE_tx, no gene assigned.
- x_LEU Night ⇌ LEU Night in the defaultCompartment Night. LEU_tx, no gene assigned.
- D-glucose-6-phosphate Night ⇌ 1-L-MYO-INOSITOL-1-P Night in the defaultCompartment Night. MYO-INOSITOL-1-PHOSPHATE-SYNTHASE-RXN, no gene assigned.
- x_NITRATE Night ⇌ NITRATE Night in the defaultCompartment Night. NO3_tx, no gene assigned.
- NITRATE Night ⇌ NITRATE_str Night in the defaultCompartment Night. chl NITRATE tx, no gene assigned.
- CPD-8624 Night ⇌ CPD-8625 Night in the defaultCompartment Night. PEPTIDYLPROLYL-ISOMERASE-RXN, no gene assigned.
- N-ACETYL-D-GLUCOSAMINE-1-P Night ⇌ N-ACETYL-D-GLUCOSAMINE-6-P Night in the defaultCompartment Night. PHOSACETYLGLUCOSAMINEMUT-RXN, no gene assigned.
- MANNOSE-1P Night ⇌ MANNOSE-6P Night in the defaultCompartment Night. PHOSMANMUT-RXN, no gene assigned.
- PLASTOQUINOL-1 Night + 2 Oxidized-Plastocyanins Night ⇌ PLASTOQUINONE Night + 2 Plastocyanin-Reduced Night in the defaultCompartment Night. PLASTOQUINOL--PLASTOCYANIN-REDUCTASE-RXN, no gene assigned.
- N-5-PHOSPHORIBOSYL-ANTHRANILATE Night ⇌ CARBOXYPHENYLAMINO-DEOXYRIBULOSE-P Night in the defaultCompartment Night. PRAISOM-RXN, no gene assigned.
- x_PRO Night ⇌ PRO Night in the defaultCompartment Night. PRO_tx, no gene assigned.
- tRNA-Containing-Guanine Night + QUEUINE Night ⇌ tRNA-Containing-Queuine Night + GUANINE Night in the defaultCompartment Night. QUEUOSINE-TRNA-RIBOSYLTRANSFERASE-RXN, no gene assigned.
- Protein-S-farnesyl-L-cysteines Night ⇌ Peptide-Group Night + PROTEIN-C-TERMINAL-S-ETC-CYSTEINE Night in the defaultCompartment Night. RXN-11698, no gene assigned.
- CPD-3041 Night ⇌ CPD-3061 Night in the defaultCompartment Night. RXN-3221, no gene assigned.
- CPD-4081 Night ⇌ CPD-4101 Night in the defaultCompartment Night. RXN-4161, no gene assigned.
- CPD-7221 Night ⇌ CPD-7222 Night in the defaultCompartment Night. RXN-7931, no gene assigned.
- Damaged-DNA-Pyrimidine Night ⇌ DNA-containing-a-Apyrimidinic-Sites Night in the defaultCompartment Night. RXN0-2601, no gene assigned.
- ZYMOSTEROL Night ⇌ 5-ALPHA-CHOLESTA-724-DIEN-3-BETA-OL Night in the defaultCompartment Night. RXN66-320, no gene assigned.
- SHIKIMATE Night + ATP Night ⇌ ADP Night + SHIKIMATE-5P Night in the defaultCompartment Night. SHIKIMATE-KINASE-RXN, no gene assigned.
- x_SULFATE Night ⇌ SULFATE Night in the defaultCompartment Night. SO4_tx, no gene assigned.
- CPD-649 Night ⇌ PALMITALDEHYDE Night + PHOSPHORYL-ETHANOLAMINE Night in the defaultCompartment Night. SPHINGANINE-1-PHOSPHATE-ALDOLASE-RXN, no gene assigned.
- x_Sinap Night ⇌ SINAPYL-ALCOHOL Night in the defaultCompartment Night. Sinap_tx, no gene assigned.
- x_TYR Night ⇌ TYR Night in the defaultCompartment Night. TYR_tx, no gene assigned.
- UDP-L-ARABINOSE Night ⇌ UDP-D-XYLOSE Night in the defaultCompartment Night. UDP-ARABINOSE-4-EPIMERASE-RXN, no gene assigned.
- x_VAL Night ⇌ VAL Night in the defaultCompartment Night. VAL_tx, no gene assigned.
- XYLOSE Night ⇌ D-XYLULOSE Night in the defaultCompartment Night. XYLISOM-RXN, no gene assigned.
- GLUTAMATE-1-SEMIALDEHYDE_str Night ⇌ 5-AMINO-LEVULINATE_str Night in the defaultCompartment Night. chl_GSAAMINOTRANSRXN, no gene assigned.
- 2 5-AMINO-LEVULINATE_str Night ⇌ PORPHOBILINOGEN_str Night in the defaultCompartment Night. chl_PORPHOBILSYNTHRXN, no gene assigned.
- x_Photon Night → Photon Night in the defaultCompartment Night. chl Photon tx, no gene assigned. Closed in the default model.
- x_DCMP Night ⇌ DCMP Night in the defaultCompartment Night. dCMP_tx, no gene assigned.
- DCMP Night + ATP Night ⇌ ADP Night + DCDP Night in the defaultCompartment Night. RXN-7913, no gene assigned.
- ATP Night + DCDP Night ⇌ DCTP Night + ADP Night in the defaultCompartment Night. DCDPKIN-RXN, no gene assigned.
- x_DGMP Night ⇌ DGMP Night in the defaultCompartment Night. dGMP_tx, no gene assigned.
- per_SUPER-OXIDE Night ⇌ SUPER-OXIDE Night in the defaultCompartment Night. per SUPER-OXIDE tx, no gene assigned.
- GDP-MANNOSE Day + Glucomannans_in Day ⇌ GDP Day + Glucomannans_out Day in the defaultCompartment Day. 2.4.1.32-RXN, no gene assigned.
- GDP-MANNOSE Day + DOLICHOLP Day ⇌ GDP Day + CPD-171 Day in the defaultCompartment Day. 2.4.1.83-RXN, no gene assigned.
- General-Protein-Substrates Day + ATP Day ⇌ ADP Day + General-Phos-Protein-Substrates Day in the defaultCompartment Day. 2.7.11.17-RXN, no gene assigned.
- General-Protein-Substrates Day + ATP Day ⇌ ADP Day + General-Phos-Protein-Substrates Day in the defaultCompartment Day. PROTEIN-KINASE-RXN, no gene assigned.
- CPD-444 Day ⇌ CPD-1063 Day in the defaultCompartment Day. 5.3.1.23-RXN, no gene assigned.
- GERANYLGERANYL-PP Day ⇌ ENT-COPALYL-DIPHOSPHATE Day in the defaultCompartment Day. 5.5.1.13-RXN, no gene assigned.
- General-Protein-Substrates Day + Charged-ARG-tRNAs Day ⇌ ARG-tRNAs Day + Protein-L-Arginines Day in the defaultCompartment Day. ARGINYLTRANSFERASE-RXN, no gene assigned.
- CPD-1086 Day ⇌ ARP Day in the defaultCompartment Day. ARP SYN RXN, no gene assigned.
- 4-MALEYL-ACETOACETATE Day ⇌ 4-FUMARYL-ACETOACETATE Day in the defaultCompartment Day. MALEYLACETOACETATE-ISOMERASE-RXN, no gene assigned.
- GDP-MANNOSE Day ⇌ GDP-L-GALACTOSE Day in the defaultCompartment Day. RXN-1882, no gene assigned.
- GERANYLGERANYL-PP Day ⇌ CPD-8719 Day in the defaultCompartment Day. RXN-8528, no gene assigned.
- UDP-GLUCOSE Day ⇌ UDP-GALACTOSE Day in the defaultCompartment Day. UDPGLUCEPIM-RXN, no gene assigned.
- GDP-MANNOSE Night + Glucomannans_in Night ⇌ GDP Night + Glucomannans_out Night in the defaultCompartment Night. 2.4.1.32-RXN, no gene assigned.
- DOLICHOLP Night + GDP-MANNOSE Night ⇌ CPD-171 Night + GDP Night in the defaultCompartment Night. 2.4.1.83-RXN, no gene assigned.
- General-Protein-Substrates Night + ATP Night ⇌ General-Phos-Protein-Substrates Night + ADP Night in the defaultCompartment Night. 2.7.11.17-RXN, no gene assigned.
- General-Protein-Substrates Night + ATP Night ⇌ ADP Night + General-Phos-Protein-Substrates Night in the defaultCompartment Night. PROTEIN-KINASE-RXN, no gene assigned.
- CPD-444 Night ⇌ CPD-1063 Night in the defaultCompartment Night. 5.3.1.23-RXN, no gene assigned.
- GERANYLGERANYL-PP Night ⇌ ENT-COPALYL-DIPHOSPHATE Night in the defaultCompartment Night. 5.5.1.13-RXN, no gene assigned.
- Charged-ARG-tRNAs Night + General-Protein-Substrates Night ⇌ ARG-tRNAs Night + Protein-L-Arginines Night in the defaultCompartment Night. ARGINYLTRANSFERASE-RXN, no gene assigned.
- CPD-1086 Night ⇌ ARP Night in the defaultCompartment Night. ARP SYN RXN, no gene assigned.
- 4-MALEYL-ACETOACETATE Night ⇌ 4-FUMARYL-ACETOACETATE Night in the defaultCompartment Night. MALEYLACETOACETATE-ISOMERASE-RXN, no gene assigned.
- GDP-MANNOSE Night ⇌ GDP-L-GALACTOSE Night in the defaultCompartment Night. RXN-1882, no gene assigned.
- GERANYLGERANYL-PP Night ⇌ CPD-8719 Night in the defaultCompartment Night. RXN-8528, no gene assigned.
- UDP-GLUCOSE Night ⇌ UDP-GALACTOSE Night in the defaultCompartment Night. UDPGLUCEPIM-RXN, no gene assigned.